# Ribosome - Escherichia coli O104:H4 2009EL-2071 (EAEC)
KEGG pathway eso03010
Organism: Escherichia coli O104:H4 2009EL-2071 (EAEC) (Prokaryotes > Bacteria > Enterobacteria > Escherichia)
The steps and any description are KEGG's general ones. This genome's genes are matched to them by orthology.
Class: Genetic Information Processing > Translation

Genes
* rpsA (O3O_08495): 30S ribosomal protein S1 [K02945]
* rpsB (O3O_04655): 30S ribosomal protein S2 [K02967]
* rpsC (O3O_23220): 30S ribosomal protein S3 [K02982]
* rpsD (O3O_23130): 30S ribosomal protein S4 [K02986]
* rpsE (O3O_23165): 30S ribosomal protein S5 [K02988]
* rpsF (O3O_02750): 30S ribosomal protein S6 [K02990]
* O3O_23285: 30S ribosomal protein S7 [K02992]
* rpsH (O3O_23180): 30S ribosomal protein S8 [K02994]
* rpsI (O3O_22830): 30S ribosomal protein S9 [K02996]
* rpsJ (O3O_23255): 30S ribosomal protein S10 [K02946]
* O3O_23135: 30S ribosomal protein S11 [K02948]
* rpsL (O3O_23290): 30S ribosomal protein S12 [K02950]
* rpsM (O3O_23140): 30S ribosomal protein S13 [K02952]
* rpsN (O3O_23185): 30S ribosomal protein S14 [K02954]
* rpsO (O3O_22540): 30S ribosomal protein S15 [K02956]
* rpsP (O3O_19265): 30S ribosomal protein S16 [K02959]
* rpsQ (O3O_23205): 30S ribosomal protein S17 [K02961]
* rpsR (O3O_02760): 30S ribosomal protein S18 [K02963]
* rpsS (O3O_23230): 30S ribosomal protein S19 [K02965]
* rpsT (O3O_03950): 30S ribosomal protein S20 [K02968]
* rpsU (O3O_22020): 30S ribosomal protein S21 [K02970]
* rplA (O3O_01405): 50S ribosomal protein L1 [K02863]
* rplB (O3O_23235): 50S ribosomal protein L2 [K02886]
* rplC (O3O_23250): 50S ribosomal protein L3 [K02906]
* rplD (O3O_23245): 50S ribosomal protein L4 [K02926]
* rplE (O3O_23190): 50S ribosomal protein L5 [K02931]
* rplF (O3O_23175): 50S ribosomal protein L6 [K02933]
* rplL (O3O_01415): 50S ribosomal protein L7/L12 [K02935]
* rplI (O3O_02765): 50S ribosomal protein L9 [K02939]
* rplJ (O3O_01410): 50S ribosomal protein L10 [K02864]
* rplK (O3O_01400): 50S ribosomal protein L11 [K02867]
* rplM (O3O_22835): 50S ribosomal protein L13 [K02871]
* rplN (O3O_23200): 50S ribosomal protein L14 [K02874]
* rplO (O3O_23155): 50S ribosomal protein L15 [K02876]
* rplP (O3O_23215): 50S ribosomal protein L16 [K02878]
* rplQ (O3O_23120): 50S ribosomal protein L17 [K02879]
* rplR (O3O_23170): 50S ribosomal protein L18 [K02881]
* rplS (O3O_19250): 50S ribosomal protein L19 [K02884]
* rplT (O3O_14225): 50S ribosomal protein L20 [K02887]
* rplU (O3O_22635): 50S ribosomal protein L21 [K02888]
* rplV (O3O_23225): 50S ribosomal protein L22 [K02890]
* rplW (O3O_23240): 50S ribosomal protein L23 [K02892]
* rplX (O3O_23195): 50S ribosomal protein L24 [K02895]
* O3O_17120: 50S ribosomal protein L25 [K02897]
* rpmA (O3O_22630): 50S ribosomal protein L27 [K02899]
* rpmB (O3O_25015): 50S ribosomal protein L28 [K02902]
* O3O_23210: 50S ribosomal protein L29 [K02904]
* rpmD (O3O_23160): 50S ribosomal protein L30 [K02907]
* rpmE2 (O3O_05285): 50S ribosomal protein L31 type B [K02909]
* rpmE (O3O_01155): 50S ribosomal protein L31 [K02909]
* rpmF (O3O_10185): 50S ribosomal protein L32 [K02911]
* rpmG (O3O_25010): 50S ribosomal protein L33 [K02913]
* rpmH (O3O_00005): 50S ribosomal protein L34 [K02914]
* rpmI (O3O_14230): 50S ribosomal protein L35 [K02916]
* rpmJ (O3O_23145): 50S ribosomal protein L36 [K02919]
* rpmJ (O3O_05280): 50S ribosomal protein L36 [K02919]
* O3O_r25836: 16S ribosomal RNA [K01977]
* O3O_r25842: 16S ribosomal RNA [K01977]
* O3O_r25838: 16S ribosomal RNA [K01977]
* O3O_r25840: 16S ribosomal RNA [K01977]
* O3O_r25844: 16S ribosomal RNA [K01977]
* O3O_r25848: 16S ribosomal RNA [K01977]
* O3O_r25846: 16S ribosomal RNA [K01977]
* O3O_r25862: 23S ribosomal RNA [K01980]
* O3O_r25860: 23S ribosomal RNA [K01980]
* O3O_r25858: 23S ribosomal RNA [K01980]
* O3O_r25856: 23S ribosomal RNA [K01980]
* O3O_r25854: 23S ribosomal RNA [K01980]
* O3O_r25852: 23S ribosomal RNA [K01980]
* O3O_r25850: 23S ribosomal RNA [K01980]
* O3O_r25820: 5S ribosomal RNA [K01985]
* O3O_r25824: 5S ribosomal RNA [K01985]
* O3O_r25826: 5S ribosomal RNA [K01985]
* O3O_r25830: 5S ribosomal RNA [K01985]
* O3O_r25834: 5S ribosomal RNA [K01985]
* O3O_r25822: 5S ribosomal RNA [K01985]
* O3O_r25828: 5S ribosomal RNA [K01985]
* O3O_r25832: 5S ribosomal RNA [K01985]
